# Flagellar assembly - Enterobacter sp. AN-K1
KEGG pathway enk02040
Organism: Enterobacter sp. AN-K1 (Prokaryotes > Bacteria > Enterobacteria > Enterobacter)
The steps and any description are KEGG's general ones. This genome's genes are matched to them by orthology.
Class: Cellular Processes > Cell motility

## Genes
- flgA (LOC22_18870): flagellar basal body P-ring formation protein FlgA [K02386]
- flgB (LOC22_18875): flagellar basal-body rod protein FlgB [K02387]
- flgC (LOC22_18880): flagellar basal-body rod protein FlgC [K02388]
- flgD (LOC22_18885): flagellar basal-body rod modification protein FlgD [K02389]
- flgE (LOC22_18890): flagellar hook protein FlgE [K02390]
- flgG (LOC22_18900): flagellar basal-body rod protein FlgG [K02392]
- flgH (LOC22_18905): flagellar L-ring protein FlgH [K02393]
- LOC22_18910: flagellar basal body P-ring protein FlgI [K02394]
- flgJ (LOC22_18915): peptidoglycan hydrolase FlgJ [K02395]
- flgK (LOC22_18920): flagellar hook-associated protein 1 [K02396]
- flgL (LOC22_18925): flagellar hook-associated protein 3 FlgL [K02397]
- flgM (LOC22_18865): negative regulator of flagellin synthesis FlgM [K02398]
- flgN (LOC22_18860): flagellar biosynthesis protein FlgN [K02399]
- flhA (LOC22_01420): flagellar biosynthesis protein FlhA [K02400]
- flhB (LOC22_01425): flagellar biosynthesis protein FlhB [K02401]
- flhC (LOC22_01510): flagellar transcriptional activator FlhC [K02402]
- flhD (LOC22_01515): flagellar transcriptional activator FlhD [K02403]
- LOC22_02020: FliC/FljB family flagellin [K02406]
- fliD (LOC22_02025): flagellar hook-associated protein 2 [K02407]
- fliE (LOC22_02050): flagellar hook-basal body complex protein FliE [K02408]
- fliF (LOC22_02055): flagellar M-ring protein FliF [K02409]
- fliG (LOC22_02060): flagellar motor switch protein FliG [K02410]
- fliH (LOC22_02065): flagellar assembly protein FliH [K02411]
- fliI (LOC22_02070): flagellum-specific ATP synthase FliI [K02412; EC 7.4.2.8]
- fliJ (LOC22_02075): flagellar protein FliJ [K02413]
- fliK (LOC22_02080): flagellar hook-length control protein FliK [K02414]
- fliL (LOC22_02085): flagellar protein FliL [K02415]
- fliM (LOC22_02090): flagellar motor switch protein FliM [K02416]
- fliN (LOC22_02095): flagellar motor switch protein FliN [K02417]
- fliO (LOC22_02100): flagellar protein FliO/FliZ [K02418]
- fliP (LOC22_02105): flagellar biosynthesis protein FliP [K02419]
- fliQ (LOC22_02110): flagellar biosynthesis protein FliQ [K02420]
- fliR (LOC22_02115): flagellar biosynthesis protein FliR [K02421]
- fliS (LOC22_02030): flagellar secretion chaperone FliS [K02422]
- fliT (LOC22_02035): flagellar protein FliT [K02423]
- tcyJ (LOC22_02005): cystine ABC transporter substrate-binding protein [K02424]
- fliZ (LOC22_02010): regulator of sigma S factor FliZ [K02425]
- motA (LOC22_01505): flagellar motor stator protein MotA [K02556]
- motB (LOC22_01500): flagellar motor protein MotB [K02557]
- rpoD (LOC22_07455): RNA polymerase primary sigma factor [K03086]
- rpoN (LOC22_08110): RNA polymerase sigma-54 factor [K03092]
